A KEGG organism pathway
Organism: Anaplasma marginale St. Maries (Prokaryotes > Bacteria > Alphaproteobacteria > Anaplasma)
Genes are placed on KEGG's reference pathway by orthology. The organism may not use every step.

Reaction sequence 1
(1) Acetyl-[acyl-carrier protein] + Malonyl-[acyl-carrier protein] => Acetoacetyl-[acp]. Acetyl-[acyl-carrier protein] + Malonyl-[acyl-carrier protein] <=> Acetoacetyl-[acp] + CO2 + Acyl-carrier protein (R04355, EC 2.3.1.179). Catalysed by 3-oxoacyl-[acyl-carrier-protein] synthase II: fabB (AM338).
(2) Acetoacetyl-[acp] <=> (3R)-3-Hydroxybutanoyl-[acyl-carrier protein]. (3R)-3-Hydroxybutanoyl-[acyl-carrier protein] + NADP+ <=> Acetoacetyl-[acp] + NADPH + H+ (R04533, EC 1.1.1.100). Catalysed by 3-oxoacyl-[acyl-carrier protein] reductase: fabG (AM584).
(3) (3R)-3-Hydroxybutanoyl-[acyl-carrier protein] <=> But-2-enoyl-[acyl-carrier protein]. (3R)-3-Hydroxybutanoyl-[acyl-carrier protein] <=> But-2-enoyl-[acyl-carrier protein] + H2O (R04428, EC 4.2.1.59). Catalysed by 3-hydroxyacyl-[acyl-carrier-protein] dehydratase: fabZ (AM1098).
(4) But-2-enoyl-[acyl-carrier protein] <=> Butyryl-[acp]. Butyryl-[acp] + NAD+ <=> But-2-enoyl-[acyl-carrier protein] + NADH + H+ (R04429, EC 1.3.1.9). Catalysed by enoyl-[acyl-carrier protein] reductase I: fabI (AM428); enoyl-[acyl-carrier protein] reductase II: AM237. Alternatively: Butyryl-[acp] + NADP+ <=> But-2-enoyl-[acyl-carrier protein] + NADPH + H+ (R04430, EC 1.3.1.10). Catalysed by enoyl-[acyl-carrier protein] reductase I: fabI.
(5) Butyryl-[acp] + Malonyl-[acyl-carrier protein] => 3-Oxohexanoyl-[acp]. Butyryl-[acp] + Malonyl-[acyl-carrier protein] <=> 3-Oxohexanoyl-[acp] + CO2 + Acyl-carrier protein (R04952, EC 2.3.1.179). Catalysed by 3-oxoacyl-[acyl-carrier-protein] synthase II: fabB.
(6) 3-Oxohexanoyl-[acp] <=> (3R)-3-Hydroxyhexanoyl-[acyl-carrier protein]. (3R)-3-Hydroxyhexanoyl-[acyl-carrier protein] + NADP+ <=> 3-Oxohexanoyl-[acp] + NADPH + H+ (R04953, EC 1.1.1.100). Catalysed by 3-oxoacyl-[acyl-carrier protein] reductase: fabG.
(7) (3R)-3-Hydroxyhexanoyl-[acyl-carrier protein] <=> trans-Hex-2-enoyl-[acp]. (3R)-3-Hydroxyhexanoyl-[acyl-carrier protein] <=> trans-Hex-2-enoyl-[acp] + H2O (R04954, EC 4.2.1.59). Catalysed by 3-hydroxyacyl-[acyl-carrier-protein] dehydratase: fabZ.
(8) trans-Hex-2-enoyl-[acp] <=> Hexanoyl-[acp]. Hexanoyl-[acp] + NAD+ <=> trans-Hex-2-enoyl-[acp] + NADH + H+ (R04955, EC 1.3.1.9). Catalysed by enoyl-[acyl-carrier protein] reductase I: fabI; enoyl-[acyl-carrier protein] reductase II: AM237. Alternatively: Hexanoyl-[acp] + NADP+ <=> trans-Hex-2-enoyl-[acp] + NADPH + H+ (R04956, EC 1.3.1.10). Catalysed by enoyl-[acyl-carrier protein] reductase I: fabI.
(9) Hexanoyl-[acp] + Malonyl-[acyl-carrier protein] => 3-Oxooctanoyl-[acp]. Hexanoyl-[acp] + Malonyl-[acyl-carrier protein] <=> 3-Oxooctanoyl-[acp] + CO2 + Acyl-carrier protein (R04957, EC 2.3.1.179). Catalysed by 3-oxoacyl-[acyl-carrier-protein] synthase II: fabB.
(10) 3-Oxooctanoyl-[acp] <=> (3R)-3-Hydroxyoctanoyl-[acyl-carrier protein]. (3R)-3-Hydroxyoctanoyl-[acyl-carrier protein] + NADP+ <=> 3-Oxooctanoyl-[acp] + NADPH + H+ (R04536, EC 1.1.1.100). Catalysed by 3-oxoacyl-[acyl-carrier protein] reductase: fabG.
(11) (3R)-3-Hydroxyoctanoyl-[acyl-carrier protein] <=> trans-Oct-2-enoyl-[acp]. (3R)-3-Hydroxyoctanoyl-[acyl-carrier protein] <=> trans-Oct-2-enoyl-[acp] + H2O (R04537, EC 4.2.1.59). Catalysed by 3-hydroxyacyl-[acyl-carrier-protein] dehydratase: fabZ.
(12) trans-Oct-2-enoyl-[acp] <=> Octanoyl-[acp]. Octanoyl-[acp] + NAD+ <=> trans-Oct-2-enoyl-[acp] + NADH + H+ (R04958, EC 1.3.1.9). Catalysed by enoyl-[acyl-carrier protein] reductase I: fabI; enoyl-[acyl-carrier protein] reductase II: AM237. Alternatively: Octanoyl-[acp] + NADP+ <=> trans-Oct-2-enoyl-[acp] + NADPH + H+ (R04959, EC 1.3.1.10). Catalysed by enoyl-[acyl-carrier protein] reductase I: fabI.
(13) Octanoyl-[acp] + Malonyl-[acyl-carrier protein] => 3-Oxodecanoyl-[acp]. Octanoyl-[acp] + Malonyl-[acyl-carrier protein] <=> 3-Oxodecanoyl-[acp] + CO2 + Acyl-carrier protein (R04960, EC 2.3.1.179). Catalysed by 3-oxoacyl-[acyl-carrier-protein] synthase II: fabB.
(14) 3-Oxodecanoyl-[acp] <=> (3R)-3-Hydroxydecanoyl-[acyl-carrier protein]. (3R)-3-Hydroxydecanoyl-[acyl-carrier protein] + NADP+ <=> 3-Oxodecanoyl-[acp] + NADPH (R04534, EC 1.1.1.100). Catalysed by 3-oxoacyl-[acyl-carrier protein] reductase: fabG.
(15) (3R)-3-Hydroxydecanoyl-[acyl-carrier protein] <=> trans-Dec-2-enoyl-[acp]. (3R)-3-Hydroxydecanoyl-[acyl-carrier protein] <=> trans-Dec-2-enoyl-[acp] + H2O (R04535, EC 4.2.1.59). Catalysed by 3-hydroxyacyl-[acyl-carrier-protein] dehydratase: fabZ.
(16) trans-Dec-2-enoyl-[acp] <=> Decanoyl-[acp]. Decanoyl-[acp] + NAD+ <=> trans-Dec-2-enoyl-[acp] + NADH + H+ (R04961, EC 1.3.1.9). Catalysed by enoyl-[acyl-carrier protein] reductase I: fabI; enoyl-[acyl-carrier protein] reductase II: AM237. Alternatively: Decanoyl-[acp] + NADP+ <=> trans-Dec-2-enoyl-[acp] + NADPH + H+ (R04962, EC 1.3.1.10). Catalysed by enoyl-[acyl-carrier protein] reductase I: fabI.
(17) Decanoyl-[acp] + Malonyl-[acyl-carrier protein] => 3-Oxododecanoyl-[acp]. Decanoyl-[acp] + Malonyl-[acyl-carrier protein] <=> 3-Oxododecanoyl-[acp] + CO2 + Acyl-carrier protein (R04963, EC 2.3.1.179). Catalysed by 3-oxoacyl-[acyl-carrier-protein] synthase II: fabB.
(18) 3-Oxododecanoyl-[acp] <=> (3R)-3-Hydroxydodecanoyl-[acyl-carrier protein]. (3R)-3-Hydroxydodecanoyl-[acyl-carrier protein] + NADP+ <=> 3-Oxododecanoyl-[acp] + NADPH + H+ (R04964, EC 1.1.1.100). Catalysed by 3-oxoacyl-[acyl-carrier protein] reductase: fabG.
(19) (3R)-3-Hydroxydodecanoyl-[acyl-carrier protein] <=> trans-Dodec-2-enoyl-[acp]. (3R)-3-Hydroxydodecanoyl-[acyl-carrier protein] <=> trans-Dodec-2-enoyl-[acp] + H2O (R04965, EC 4.2.1.59). Catalysed by 3-hydroxyacyl-[acyl-carrier-protein] dehydratase: fabZ.
(20) trans-Dodec-2-enoyl-[acp] <=> Dodecanoyl-[acyl-carrier protein]. Dodecanoyl-[acyl-carrier protein] + NAD+ <=> trans-Dodec-2-enoyl-[acp] + NADH + H+ (R04724, EC 1.3.1.9). Catalysed by enoyl-[acyl-carrier protein] reductase I: fabI; enoyl-[acyl-carrier protein] reductase II: AM237. Alternatively: Dodecanoyl-[acyl-carrier protein] + NADP+ <=> trans-Dodec-2-enoyl-[acp] + NADPH + H+ (R04725, EC 1.3.1.10). Catalysed by enoyl-[acyl-carrier protein] reductase I: fabI.
(21) Dodecanoyl-[acyl-carrier protein] + Malonyl-[acyl-carrier protein] => 3-Oxotetradecanoyl-[acp]. Dodecanoyl-[acyl-carrier protein] + Malonyl-[acyl-carrier protein] <=> 3-Oxotetradecanoyl-[acp] + CO2 + Acyl-carrier protein (R04726, EC 2.3.1.179). Catalysed by 3-oxoacyl-[acyl-carrier-protein] synthase II: fabB.
(22) 3-Oxotetradecanoyl-[acp] <=> (3R)-3-Hydroxytetradecanoyl-[acyl-carrier protein]. (3R)-3-Hydroxytetradecanoyl-[acyl-carrier protein] + NADP+ <=> 3-Oxotetradecanoyl-[acp] + NADPH + H+ (R04566, EC 1.1.1.100). Catalysed by 3-oxoacyl-[acyl-carrier protein] reductase: fabG.
(23) (3R)-3-Hydroxytetradecanoyl-[acyl-carrier protein] <=> trans-Tetradec-2-enoyl-[acp]. (3R)-3-Hydroxytetradecanoyl-[acyl-carrier protein] <=> trans-Tetradec-2-enoyl-[acp] + H2O (R04568, EC 4.2.1.59). Catalysed by 3-hydroxyacyl-[acyl-carrier-protein] dehydratase: fabZ.
(24) trans-Tetradec-2-enoyl-[acp] <=> Tetradecanoyl-[acp]. Tetradecanoyl-[acp] + NAD+ <=> trans-Tetradec-2-enoyl-[acp] + NADH + H+ (R04966, EC 1.3.1.9). Catalysed by enoyl-[acyl-carrier protein] reductase I: fabI; enoyl-[acyl-carrier protein] reductase II: AM237. Alternatively: Tetradecanoyl-[acp] + NADP+ <=> trans-Tetradec-2-enoyl-[acp] + NADPH + H+ (R04967, EC 1.3.1.10). Catalysed by enoyl-[acyl-carrier protein] reductase I: fabI.
(25) Tetradecanoyl-[acp] + Malonyl-[acyl-carrier protein] => 3-Oxohexadecanoyl-[acp]. Tetradecanoyl-[acp] + Malonyl-[acyl-carrier protein] <=> 3-Oxohexadecanoyl-[acp] + CO2 + Acyl-carrier protein (R04968, EC 2.3.1.179). Catalysed by 3-oxoacyl-[acyl-carrier-protein] synthase II: fabB.
(26) 3-Oxohexadecanoyl-[acp] <=> (3R)-3-Hydroxypalmitoyl-[acyl-carrier protein]. (3R)-3-Hydroxypalmitoyl-[acyl-carrier protein] + NADP+ <=> 3-Oxohexadecanoyl-[acp] + NADPH + H+ (R04543, EC 1.1.1.100). Catalysed by 3-oxoacyl-[acyl-carrier protein] reductase: fabG.
(27) (3R)-3-Hydroxypalmitoyl-[acyl-carrier protein] <=> trans-Hexadec-2-enoyl-[acp]. (3R)-3-Hydroxypalmitoyl-[acyl-carrier protein] <=> trans-Hexadec-2-enoyl-[acp] + H2O (R04544, EC 4.2.1.59). Catalysed by 3-hydroxyacyl-[acyl-carrier-protein] dehydratase: fabZ.
(28) trans-Hexadec-2-enoyl-[acp] <=> Hexadecanoyl-[acp]. Hexadecanoyl-[acp] + NAD+ <=> trans-Hexadec-2-enoyl-[acp] + NADH + H+ (R04969, EC 1.3.1.9). Catalysed by enoyl-[acyl-carrier protein] reductase I: fabI; enoyl-[acyl-carrier protein] reductase II: AM237. Alternatively: Hexadecanoyl-[acp] + NADP+ <=> trans-Hexadec-2-enoyl-[acp] + NADPH + H+ (R04970, EC 1.3.1.10). Catalysed by enoyl-[acyl-carrier protein] reductase I: fabI.

Reaction sequence 2 (genes listed for only part of it)
(1) Acetyl-CoA <=> Malonyl-CoA. Reaction R00742. No gene is listed for this step.
(2) Malonyl-CoA => Malonyl-[acyl-carrier protein]. Malonyl-CoA + Acyl-carrier protein <=> CoA + Malonyl-[acyl-carrier protein] (R01626, EC 2.3.1.39). Catalysed by [acyl-carrier-protein] S-malonyltransferase: fabD (AM110).
(3) From the substrate of step 1: Acetyl-CoA => Acetyl-[acyl-carrier protein]. Reaction R01624. No gene is listed for this step.
(4) Acetyl-[acyl-carrier protein] + Malonyl-[acyl-carrier protein] => Acetoacetyl-[acp]. Reaction R04355 (fabB), as in step 1 of reaction sequence 1.
  Alternative to steps 3-4: Acetyl-CoA + Malonyl-[acyl-carrier protein] => Acetoacetyl-[acp]. Acetyl-CoA + Malonyl-[acyl-carrier protein] <=> Acetoacetyl-[acp] + CoA + CO2 (R10707, EC 2.3.1.180). Catalysed by 3-oxoacyl-[acyl-carrier-protein] synthase III: fabH (AM869).

Further reactions
  Acyl-[acyl-carrier protein] + Malonyl-[acyl-carrier protein] => 3-Oxoacyl-[acyl-carrier protein]. Acyl-[acyl-carrier protein] + Malonyl-[acyl-carrier protein] <=> 3-Oxoacyl-[acyl-carrier protein] + CO2 + Acyl-carrier protein (R02768, EC 2.3.1.179). Catalysed by 3-oxoacyl-[acyl-carrier-protein] synthase II: fabB.
  3-Oxoacyl-[acyl-carrier protein] <=> (3R)-3-Hydroxyacyl-[acyl-carrier protein]. (3R)-3-Hydroxyacyl-[acyl-carrier protein] + NADP+ <=> 3-Oxoacyl-[acyl-carrier protein] + NADPH + H+ (R02767, EC 1.1.1.100). Catalysed by 3-oxoacyl-[acyl-carrier protein] reductase: fabG.
  (3R)-3-Hydroxyacyl-[acyl-carrier protein] <=> trans-2,3-Dehydroacyl-[acyl-carrier protein]. (3R)-3-Hydroxyacyl-[acyl-carrier protein] <=> trans-2,3-Dehydroacyl-[acyl-carrier protein] + H2O (R10208, EC 4.2.1.59). Catalysed by 3-hydroxyacyl-[acyl-carrier-protein] dehydratase: fabZ.
  trans-2,3-Dehydroacyl-[acyl-carrier protein] <=> Acyl-[acyl-carrier protein]. Acyl-[acyl-carrier protein] + NAD+ <=> trans-2,3-Dehydroacyl-[acyl-carrier protein] + NADH + H+ (R01403, EC 1.3.1.9). Catalysed by enoyl-[acyl-carrier protein] reductase I: fabI; enoyl-[acyl-carrier protein] reductase II: AM237.
  trans-2,3-Dehydroacyl-[acyl-carrier protein] <=> Acyl-[acyl-carrier protein]. Acyl-[acyl-carrier protein] + NADP+ <=> trans-2,3-Dehydroacyl-[acyl-carrier protein] + NADPH + H+ (R01404, EC 1.3.1.10). Catalysed by enoyl-[acyl-carrier protein] reductase I: fabI.
  Hexadecanoyl-[acp] + Malonyl-[acyl-carrier protein] => 3-Oxostearoyl-[acp]. Hexadecanoyl-[acp] + Malonyl-[acyl-carrier protein] <=> 3-Oxostearoyl-[acp] + Acyl-carrier protein + CO2 (R07762, EC 2.3.1.179). Catalysed by 3-oxoacyl-[acyl-carrier-protein] synthase II: fabB.
  3-Oxostearoyl-[acp] <=> (3R)-3-Hydroxyoctadecanoyl-[acyl-carrier protein]. 3-Oxostearoyl-[acp] + NADPH + H+ <=> (3R)-3-Hydroxyoctadecanoyl-[acyl-carrier protein] + NADP+ (R07763, EC 1.1.1.100). Catalysed by 3-oxoacyl-[acyl-carrier protein] reductase: fabG.
  (3R)-3-Hydroxyoctadecanoyl-[acyl-carrier protein] <=> (2E)-Octadecenoyl-[acp]. (3R)-3-Hydroxyoctadecanoyl-[acyl-carrier protein] <=> (2E)-Octadecenoyl-[acp] + H2O (R07764, EC 2.3.1.-, 4.2.1.-). Catalysed by 3-hydroxyacyl-[acyl-carrier-protein] dehydratase: fabZ.
  (2E)-Octadecenoyl-[acp] <=> Octadecanoyl-[acyl-carrier protein]. (2E)-Octadecenoyl-[acp] + NADH + H+ <=> Octadecanoyl-[acyl-carrier protein] + NAD+ (R07765, EC 1.3.1.9). Catalysed by enoyl-[acyl-carrier protein] reductase I: fabI; enoyl-[acyl-carrier protein] reductase II: AM237.

Name of this pathway: Fatty acid biosynthesis - Anaplasma marginale St. Maries
KEGG pathway ama00061
Class: Metabolism > Lipid metabolism

Modules complete in this genome
  Fatty acid biosynthesis, elongation (M00083)
